Cell Envelope Biosynthesis in an organism or community that the file does not name
Subsystem of SRR9275248.asm1 (Gibbons-Lab/2021_microbiome_course_data), a genome-scale metabolic model of an organism or community that the file does not name. It holds 47 reactions and 25 genes.
The model file names no subsystems; reactions are grouped by the subsystem or pathway that their identifiers have in BiGG, VMH, KEGG or MetaCyc, so a group may be only a fragment of its pathway.

1. D-alanine-D-alanine ligase (reversible), EC 6.3.2.4
   2 D-Alanine + ATP ⇌ ADP + D-Alanyl-D-alanine + H+ + Phosphate  (cytosol)
   Genes: k141_17_28
   Rhea 11224, 11225; KEGG R01150; MetaNetX MNXR95678

2. UDP-N-acetylmuramoyl-L-alanyl-D-glutamyl-meso-2,6-diaminopimeloyl-D-alanyl-D-alanine synthetase, EC 6.3.2.10
   D-Alanyl-D-alanine + ATP + UDP-N-acetylmuramoyl-L-alanyl-D-gamma-glutamyl-meso-2,6-diaminopimelate → ADP + H+ + Phosphate + UDP-N-acetylmuramoyl-L-alanyl-D-glutamyl-meso-2,6-diaminopimeloyl-D-alanyl-D-alanine  (cytosol)
   Genes: k141_28_230
   MetaNetX MNXR105094

3. Phospho-N-acetylmuramoyl-pentapeptide-transferase (meso-2,6-diaminopimelate), EC 2.7.8.13
   Undecaprenyl phosphate + UDP-N-acetylmuramoyl-L-alanyl-D-glutamyl-meso-2,6-diaminopimeloyl-D-alanyl-D-alanine → Undecaprenyl-diphospho-N-acetylmuramoyl-L-alanyl-D-glutamyl-meso-2,6-diaminopimeloyl-D-alanyl-D-alanine + UMP  (cytosol)
   Genes: k141_28_229
   MetaNetX MNXR102373

4. UDP-N-acetylglucosamine-N-acetylmuramyl-(pentapeptide)pyrophosphoryl-undecaprenol N-acetylglucosamine transferase, EC 2.4.1.227
   UDP-N-acetyl-D-glucosamine + Undecaprenyl-diphospho-N-acetylmuramoyl-L-alanyl-D-glutamyl-meso-2,6-diaminopimeloyl-D-alanyl-D-alanine → H+ + Undecaprenyl-diphospho-N-acetylmuramoyl-(N-acetylglucosamine)-L-ala-D-glu-meso-2,6-diaminopimeloyl-D-ala-D-ala + UDP  (cytosol)
   Genes: k141_28_226
   Rhea 31227, 31228; KEGG R05032, R06174; MetaNetX MNXR139325

5. Fatty-acid-CoA thioesterase (octanoate)
   H2O + Octanoyl-CoA (n-C8:0CoA) → CoA + H+ + Octanoate (n-C8:0)  (cytosol)
   Genes: k141_31_81
   Rhea 30143, 30144; MetaNetX MNXR99140

6. Acyl-[acyl-carrier-protein] synthetase  (n-C8:0), EC 6.2.1.
   Acyl carrier protein + ATP + Octanoate (n-C8:0) → AMP + Octanoyl-ACP (n-C8:0ACP) + Diphosphate  (cytosol)
   Genes: k141_29_26
   MetaNetX MNXR95148

7. Fatty-acyl-ACP hydrolase, EC 3.1.2.21
   H2O + Octanoyl-ACP (n-C8:0ACP) → Acyl carrier protein + H+ + Octanoate (n-C8:0)  (cytosol)
   MetaNetX MNXR99125

8. Acyl-[acyl-carrier-protein] synthetase  (n-C14:1), EC 6.2.1.20
   Acyl carrier protein + ATP + Tetradecenoate (n-C14:1) → AMP + Diphosphate + Cis-tetradec-7-enoyl-[acyl-carrier protein] (n-C14:1)  (cytosol)
   Genes: k141_29_26
   MetaNetX MNXR95141

9. Fatty-acyl-ACP hydrolase, EC 3.1.2.14
   H2O + Cis-tetradec-7-enoyl-[acyl-carrier protein] (n-C14:1) → Acyl carrier protein + H+ + Tetradecenoate (n-C14:1)  (cytosol)
   Genes: k141_31_275
   MetaNetX MNXR99093

10. Acyl-[acyl-carrier-protein] synthetase  (n-C16:1)
   Acyl carrier protein + ATP + Hexadecenoate (n-C16:1) → AMP + Cis-hexadec-9-enoyl-[acyl-carrier protein] (n-C16:1) + Diphosphate  (cytosol)
   Genes: k141_29_26
   MetaNetX MNXR95143

11. Fatty-acyl-ACP hydrolase, EC 3.1.2.14
   H2O + Cis-hexadec-9-enoyl-[acyl-carrier protein] (n-C16:1) → Acyl carrier protein + H+ + Hexadecenoate (n-C16:1)  (cytosol)
   Genes: k141_31_275
   MetaNetX MNXR99103

12. Acyl-[acyl-carrier-protein] synthetase  (n-C12:0), EC 6.2.1.
   Acyl carrier protein + ATP + Dodecanoate (n-C12:0) → AMP + Dodecanoyl-ACP (n-C12:0ACP) + Diphosphate  (cytosol)
   Genes: k141_29_26
   MetaNetX MNXR95146

13. Fatty-acyl-ACP hydrolase, EC 3.1.2.21
   Dodecanoyl-ACP (n-C12:0ACP) + H2O → Acyl carrier protein + Dodecanoate (n-C12:0) + H+  (cytosol)
   Genes: k141_31_275
   MetaNetX MNXR99087

14. Fatty-acid-CoA ligase (decanoate transport via vectoral Co-A coupling)
   ATP [cytosol] + CoA [cytosol] + Decanoate (n-C10:0) [periplasm] + H+ [periplasm] → AMP [cytosol] + Decanoyl-CoA (n-C10:0CoA) [cytosol] + H+ [cytosol] + Diphosphate [cytosol]
   Genes: k141_29_93 or k141_35_24
   MetaNetX MNXR99142

15. Fatty-acid-CoA thioesterase (decanoate), EC 3.1.2.2
   Decanoyl-CoA (n-C10:0CoA) + H2O → CoA + Decanoate (n-C10:0) + H+  (cytosol)
   Genes: k141_31_81
   MetaNetX MNXR99127

16. Fatty-acid-CoA ligase (dodecanoate transport via vectoral Co-A coupling)
   ATP [cytosol] + CoA [cytosol] + Dodecanoate (n-C12:0) [periplasm] + H+ [periplasm] → AMP [cytosol] + Dodecanoyl-CoA (n-C12:0CoA) [cytosol] + H+ [cytosol] + Diphosphate [cytosol]
   Genes: k141_29_93 or k141_35_24
   MetaNetX MNXR99144

17. Fatty-acid-CoA thioesterase (dodecanoate), EC 3.1.2.2
   Dodecanoyl-CoA (n-C12:0CoA) + H2O → CoA + Dodecanoate (n-C12:0) + H+  (cytosol)
   Genes: k141_31_81
   MetaNetX MNXR99128

18. Fatty-acid-CoA ligase (tetradecanoate transport via vectoral Co-A coupling)
   ATP [cytosol] + CoA [cytosol] + H+ [periplasm] + Tetradecanoate (n-C14:0) [periplasm] → AMP [cytosol] + H+ [cytosol] + Diphosphate [cytosol] + Tetradecanoyl-CoA (n-C14:0CoA) [cytosol]
   Genes: k141_29_93 or k141_35_24
   MetaNetX MNXR99147

19. Fatty-acid-CoA thioesterase (tetradecanoate), EC 3.1.2.2
   H2O + Tetradecanoyl-CoA (n-C14:0CoA) → CoA + H+ + Tetradecanoate (n-C14:0)  (cytosol)
   Genes: k141_31_81
   MetaNetX MNXR99129

20. Fatty-acid-CoA ligase (tetradecenoate transport via vectoral Co-A coupling)
   ATP [cytosol] + CoA [cytosol] + H+ [periplasm] + Tetradecenoate (n-C14:1) [periplasm] → AMP [cytosol] + H+ [cytosol] + Diphosphate [cytosol] + Tetradecenoyl-CoA (n-C14:1CoA) [cytosol]
   Genes: k141_29_93 or k141_35_24
   MetaNetX MNXR99149

21. Fatty-acid-CoA thioesterase (tetradecenoate)
   H2O + Tetradecenoyl-CoA (n-C14:1CoA) → CoA + H+ + Tetradecenoate (n-C14:1)  (cytosol)
   Genes: k141_31_81
   MetaNetX MNXR99130

22. Fatty-acid-CoA ligase (hexadecanoate transport via vectoral Co-A coupling)
   ATP [cytosol] + CoA [cytosol] + H+ [periplasm] + Hexadecanoate (n-C16:0) [periplasm] → AMP [cytosol] + H+ [cytosol] + Palmitoyl-CoA (n-C16:0CoA) [cytosol] + Diphosphate [cytosol]
   Genes: k141_29_93 or k141_35_24
   Rhea 51716, 51717; MetaNetX MNXR99155

23. Fatty-acid-CoA thioesterase (hexadecanoate), EC 3.1.2.2, 3.1.2.22
   H2O + Palmitoyl-CoA (n-C16:0CoA) → CoA + H+ + Hexadecanoate (n-C16:0)  (cytosol)
   Genes: k141_31_81
   Rhea 16645, 16646; KEGG R01274; MetaNetX MNXR99131

24. Fatty-acid-CoA ligase (hexadecenoate transport via vectoral Co-A coupling)
   ATP [cytosol] + CoA [cytosol] + H+ [periplasm] + Hexadecenoate (n-C16:1) [periplasm] → AMP [cytosol] + H+ [cytosol] + Hexadecenoyl-CoA (n-C16:1CoA) [cytosol] + Diphosphate [cytosol]
   Genes: k141_29_93 or k141_35_24
   MetaNetX MNXR99158

25. Fatty-acid-CoA thioesterase (hexadecenoate)
   H2O + Hexadecenoyl-CoA (n-C16:1CoA) → CoA + H+ + Hexadecenoate (n-C16:1)  (cytosol)
   Genes: k141_31_81
   MetaNetX MNXR99132

26. Fatty-acid-CoA ligase (octadecanoate transport via vectoral Co-A coupling)
   ATP [cytosol] + CoA [cytosol] + H+ [periplasm] + Octadecanoate (n-C18:0) [periplasm] → AMP [cytosol] + H+ [cytosol] + Diphosphate [cytosol] + Stearoyl-CoA (n-C18:0CoA) [cytosol]
   Genes: k141_29_93 or k141_35_24
   Rhea 51720, 51721; MetaNetX MNXR99167

27. Fatty-acid-CoA thioesterase (octadecanoate), EC 3.1.2.2
   H2O + Stearoyl-CoA (n-C18:0CoA) → CoA + H+ + Octadecanoate (n-C18:0)  (cytosol)
   Genes: k141_31_81
   Rhea 30139, 30140; KEGG R08174; MetaNetX MNXR99133

28. Fatty-acid-CoA ligase (octadecenoate transport via vectoral Co-A coupling)
   ATP [cytosol] + CoA [cytosol] + H+ [periplasm] + Octadecenoate (n-C18:1) [periplasm] → AMP [cytosol] + H+ [cytosol] + Octadecenoyl-CoA (n-C18:1CoA) [cytosol] + Diphosphate [cytosol]
   Genes: k141_29_93 or k141_35_24
   MetaNetX MNXR99173

29. Fatty-acid-CoA thioesterase (octadecenoate)
   H2O + Octadecenoyl-CoA (n-C18:1CoA) → CoA + H+ + Octadecenoate (n-C18:1)  (cytosol)
   Genes: k141_31_81
   MetaNetX MNXR99134

30. Fatty-acid-CoA ligase (hexanoate transport via vectoral Co-A coupling)
   ATP [cytosol] + CoA [cytosol] + H+ [periplasm] + Hexanoate (n-C6:0) [periplasm] → AMP [cytosol] + H+ [cytosol] + Hexanoyl-CoA (n-C6:0CoA) [cytosol] + Diphosphate [cytosol]
   Genes: k141_29_93 or k141_35_24
   MetaNetX MNXR99204

31. Fatty-acid-CoA thioesterase (hexanoate)
   H2O + Hexanoyl-CoA (n-C6:0CoA) → CoA + H+ + Hexanoate (n-C6:0)  (cytosol)
   Genes: k141_31_81
   MetaNetX MNXR99139

32. Glucosamine-1-phosphate N-acetyltransferase, EC 2.3.1.157, 2.3.1.4
   Acetyl-CoA + D-Glucosamine 1-phosphate → N-Acetyl-D-glucosamine 1-phosphate + CoA + H+  (cytosol)
   Genes: k141_34_66
   MetaNetX MNXR99841

33. UDP-N-acetylglucosamine diphosphorylase, EC 2.7.7.23
   N-Acetyl-D-glucosamine 1-phosphate + H+ + UTP → Diphosphate + UDP-N-acetyl-D-glucosamine  (cytosol)
   Genes: k141_34_66
   MetaNetX MNXR105033

34. UDP-N-acetylglucosamine 1-carboxyvinyltransferase, EC 2.5.1.7
   Phosphoenolpyruvate + UDP-N-acetyl-D-glucosamine → Phosphate + UDP-N-acetyl-3-O-(1-carboxyvinyl)-D-glucosamine  (cytosol)
   Genes: k141_6_17
   Rhea 18681, 18682; KEGG R00660; MetaNetX MNXR105032

35. UDP-N-acetylenolpyruvoylglucosamine reductase, EC 1.3.1.98
   H+ + NADPH + UDP-N-acetyl-3-O-(1-carboxyvinyl)-D-glucosamine → NADP+ + UDP-N-acetylmuramate  (cytosol)
   Genes: k141_31_218
   Rhea 12248, 12249; KEGG R03192; MetaNetX MNXR141027

36. UDP-N-acetylmuramoyl-L-alanine synthetase, EC 6.3.2.8
   L-Alanine + ATP + UDP-N-acetylmuramate → ADP + H+ + Phosphate + UDP-N-acetylmuramoyl-L-alanine  (cytosol)
   Genes: k141_28_225
   Rhea 23372, 23373; KEGG R03193; MetaNetX MNXR141024

37. UDP-N-acetylmuramoyl-L-alanyl-D-glutamate synthetase, EC 6.3.2.9
   ATP + D-Glutamate + UDP-N-acetylmuramoyl-L-alanine → ADP + H+ + Phosphate + UDP-N-acetylmuramoyl-L-alanyl-D-glutamate  (cytosol)
   Genes: k141_28_228 or k141_28_230
   Rhea 16429, 16430; KEGG R02783; MetaNetX MNXR105038

38. UDP-N-acetylmuramoyl-L-alanyl-D-glutamyl-meso-2,6-diaminopimelate synthetase, EC 6.3.2.13
   Meso-2,6-Diaminoheptanedioate + ATP + UDP-N-acetylmuramoyl-L-alanyl-D-glutamate → ADP + H+ + Phosphate + UDP-N-acetylmuramoyl-L-alanyl-D-gamma-glutamyl-meso-2,6-diaminopimelate  (cytosol)
   Genes: k141_28_201 or k141_28_228
   MetaNetX MNXR105013

39. UTP-glucose-1-phosphate uridylyltransferase (irreversible), EC 2.7.7.64, 2.7.7.9
   D-Glucose 1-phosphate + H+ + UTP → Diphosphate + UDPglucose  (cytosol)
   Genes: k141_23_102 or k141_8_1
   Rhea 19889, 19890; KEGG R00289; MetaNetX MNXR143121

40. Glutamine-fructose-6-phosphate transaminase, EC 2.6.1.16
   D-Fructose 6-phosphate + L-Glutamine → D-Glucosamine 6-phosphate + L-Glutamate  (cytosol)
   Genes: k141_10_83 or k141_7_11 or k141_7_12
   MetaNetX MNXR100107

41. Phosphoglucosamine mutase, EC 5.4.2.10
   D-Glucosamine 1-phosphate ⇌ D-Glucosamine 6-phosphate  (cytosol)
   Genes: k141_15_71
   Rhea 23424, 23425; KEGG R02060; MetaNetX MNXR102526

42. Glutamate racemase, EC 5.1.1.3
   D-Glutamate ⇌ L-Glutamate  (cytosol)
   Genes: k141_15_48
   Rhea 12813, 12814; KEGG R00260; MetaNetX MNXR100288

43. Myo-inositol 1-phosphatase, EC 3.1.3.25
   H2O + 1D-myo-Inositol 1-phosphate → Myo-Inositol + Phosphate  (cytosol)
   Genes: k141_28_149
   Rhea 27670, 27671; KEGG R01185; MetaNetX MNXR101570

44. Undecaprenyl-diphosphatase
   H2O + Undecaprenyl diphosphate → H+ + Phosphate + Undecaprenyl phosphate  (cytosol)
   Genes: k141_11_15 or k141_27_2
   Rhea 17069, 17070; MetaNetX MNXR105042

45. Undecaprenyl-diphosphatase (periplasm)
   H2O + Undecaprenyl diphosphate → H+ + Phosphate + Undecaprenyl phosphate  (extracellular space)
   Genes: k141_27_2
   Rhea 17069, 17070; MetaNetX MNXR105042

46. GDP-mannose phyrophosphatase, EC 3.6.1.-, 3.6.1.21
   GDP-D-mannose + H2O → GMP + 2 H+ + D-Mannose 1-phosphate  (cytosol)
   Rhea 27978, 27979; KEGG R00881; MetaNetX MNXR100092

47. Mannose-1-phosphate guanylyltransferase (GDP), EC 2.7.7.22
   GDP + H+ + D-Mannose 1-phosphate → GDP-D-mannose + Phosphate  (cytosol)
   Genes: k141_23_102
   Rhea 12905, 12906; KEGG R00883; MetaNetX MNXR101376

Genes: k141_29_26, k141_17_28, k141_31_275, k141_31_81, k141_29_93, k141_35_24, k141_34_66, k141_23_102, k141_8_1, k141_10_83, k141_7_11, k141_7_12, k141_15_48, k141_28_149, k141_28_229, k141_15_71, k141_28_201, k141_28_228, k141_6_17, k141_28_226, k141_28_230, k141_28_225, k141_31_218, k141_11_15, k141_27_2